One subsystem of GCA_025147485.1 (dienerlab/2026_strain_course), a genome-scale metabolic model of an organism or community that the file does not name: 4 reactions and 4 genes.

reaction | equation | compartment | EC | gene rule | PMID
N2-Acetyl-L-ornithine:2-oxoglutarate aminotransferase | 2-Oxoglutarate + N-Acetylornithine <=> L-Glutamate + 2-Acetamido-5-oxopentanoate | cytosol | 2.6.1.11 | CP102263_1_458 | -
Acetyl-CoA:L-glutamate N-acetyltransferase | L-Glutamate + Acetyl-CoA => H+ + CoA + N-Acetyl-L-glutamate | cytosol | 2.3.1.1 | CP102263_1_463 | -
ATP:N-acetyl-L-glutamate 5-phosphotransferase | ATP + N-Acetyl-L-glutamate <=> ADP + n-acetylglutamyl-phosphate | cytosol | 2.7.2.8 | CP102263_1_1163 | -
N-acetyl-L-glutamate-5-semialdehyde:NADP+ 5-oxidoreductase (phosphrylating) | Phosphate + NADP + 2-Acetamido-5-oxopentanoate <=> H+ + NADPH + n-acetylglutamyl-phosphate | cytosol | 1.2.1.38 | CP102263_1_457 | -

Genes: CP102263_1_463, CP102263_1_458, CP102263_1_1163, CP102263_1_457

Subsystem: L-ornithine biosynthesis I